Alternate Carbon Metabolism in Burkholderia cepacia ATCC 25416
Subsystem of KBase model GCF_001411495.1, a genome-scale metabolic model of Burkholderia cepacia ATCC 25416. It holds 5 reactions and 8 genes.
The model file names no subsystems; reactions are grouped by the subsystem or pathway that their identifiers have in BiGG, VMH, KEGG or MetaCyc, so a group may be only a fragment of its pathway.

reaction | equation | compartment | EC | gene rule | PMID
Acetyl-CoA:maltose O-acetyltransferase | Acetyl-CoA + Maltose => CoA + Acetyl-maltose | cytosol | 2.3.1.79 | APZ15_RS02620 | -
Glycolate oxidase | Glycolate + Ubiquinone-8 <=> Glyoxalate + Ubiquinol-8 | cytosol | - | APZ15_RS07250 and APZ15_RS24695 and APZ15_RS07255 and APZ15_RS07245 and APZ15_RS24690 and APZ15_RS24685 | -
Glycolate oxidase | Glycolate + Menaquinone 8 => Glyoxalate + Menaquinol 8 | cytosol | - | APZ15_RS07250 and APZ15_RS24695 and APZ15_RS07255 and APZ15_RS07245 and APZ15_RS24690 and APZ15_RS24685 | -
Glycolate oxidase | Glycolate + 2-Demethylmenaquinone 8 => Glyoxalate + 2-Demethylmenaquinol 8 | cytosol | - | APZ15_RS07250 and APZ15_RS24695 and APZ15_RS07255 and APZ15_RS07245 and APZ15_RS24690 and APZ15_RS24685 | -
Amylomaltase (maltohexaose) | Maltose + Maltohexaose <=> D-Glucose + Maltoheptaose | cytosol | 2.4.1.25 | APZ15_RS36470 | -

Genes: APZ15_RS02620, APZ15_RS07250, APZ15_RS24695, APZ15_RS07255, APZ15_RS07245, APZ15_RS24690, APZ15_RS24685, APZ15_RS36470